One subsystem of Gut microbiome atlas model msp_0506, a genome-scale metabolic model of Dorea formicigenerans (metagenomic species pangenome msp_0506): 15 reactions.
The model file names no subsystems; reactions are grouped by the subsystem or pathway that their identifiers have in BiGG, VMH, KEGG or MetaCyc, so a group may be only a fragment of its pathway.

- H2O + TRHL => 2 D-Glucose in the cytosol. alpha,alpha-Trehalose glucohydrolase (EC 3.2.1.28), no gene assigned.
- Maltose + Amylotriose <=> D-Glucose + Maltotetraose in the cytosol. Amylomaltase (maltotriose) (EC 2.4.1.25), no gene assigned.
- Maltose + Maltotetraose <=> D-Glucose + Maltopentaose in the cytosol. Amylomaltase (maltotetraose) (EC 2.4.1.25), no gene assigned.
- Maltose + Maltopentaose <=> D-Glucose + Maltohexaose in the cytosol. Amylomaltase (maltopentaose) (EC 2.4.1.25), no gene assigned.
- H2O + CELB => 2 beta-D-Glucose in the cytosol. beta-D-Glucoside glucohydrolase (EC 3.2.1.21), no gene assigned.
- H2O + CELB => 2 D-Glucose in the cytosol. 1,4-beta-D-Glucan glucohydrolase (EC 3.2.1.74, 3.2.1.21), no gene assigned.
- UDP-glucose + D-fructose-6-phosphate <=> UDP + 6-Phosphosucrose in the cytosol. UDPglucose:D-fructose-6-phosphate 2-alpha-D-glucosyltransferase (EC 2.4.1.14), no gene assigned.
- UDPglucuronate <=> UDPgalacturonate in the cytosol. UDPglucuronate 4-epimerase (EC 5.1.3.6), no gene assigned.
- beta-D-Glucose 1-phosphate <=> beta-D-Glucose 6-phosphate in the cytosol. beta-D-Glucose 1-phosphate 1,6-phosphomutase (EC 5.4.2.6), no gene assigned.
- Phosphate + H+ + Starch <=> Glucose-1-phosphate + Amylose in the cytosol. 1,4-alpha-D-Glucan:orthophosphate alpha-D-glucosyltransferase (EC 2.4.1.1), no gene assigned.
- ATP + Glucose-1-phosphate <=> PPi + ADPglucose in the cytosol. ATP:alpha-D-glucose-1-phosphate adenyltransferase (EC 2.7.7.27), no gene assigned.
- H2O + Cyclomaltodextrin => Maltodextrin in the cytosol. Cyclomaltodextrin dextrin-hydrolase (decyclizing) (EC 3.2.1.54), no gene assigned.
- H2O + D-Glucoside => D-Glucose + ROH in the cytosol. D-Glucoside glucohydrolase (EC 3.2.1.21), no gene assigned.
- Starch => 4 D-Glucose + Maltose in the cytosol. 1,4-alpha-D-Glucan maltohydrolase (EC 3.2.1.2), no gene assigned.
- H2O + Maltose => 2 D-Glucose in the cytosol. alpha-D-Glucoside glucohydrolase (EC 3.2.1.20), no gene assigned.

Subsystem: Starch and sucrose metabolism